Glutathione metabolism in Chlamydomonas reinhardtii
Subsystem of Chlamydomonas_reinhardtii_CC4414_GSMM (pramotec/GSMN_chlamy), a genome-scale metabolic model of Chlamydomonas reinhardtii. It holds 12 reactions and 37 genes.

- AMP + Oxidized glutathione + H+ + HSO3- <-> Adenosine 5'-phosphosulfate + 2 Reduced glutathione in the chloroplast. AMP,sulfite:glutathione-disulfide oxidoreductase (adenosine-5'-phosphosulfate-forming), chloroplast (EC 1.8.4.9), encoded by g6791.t1. Included by getModelFromHomology
- Oxidized glutathione + Protein dithiol <-> 2 Reduced glutathione + Protein disulfide in the chloroplast. glutathione:protein-disulfide oxidoreductase (EC 1.8.4.2), encoded by g3275.t1. Included by getModelFromHomology
- AMP + Oxidized glutathione + H+ + HSO3- <-> Adenosine 5'-phosphosulfate + 2 Reduced glutathione in the mitochondria. AMP,sulfite:glutathione-disulfide oxidoreductase (adenosine-5'-phosphosulfate-forming), mitochondria (EC 1.8.4.9), encoded by g6791.t1. Included by getModelFromHomology
- h2o2 + h + nadh -> 2 h2o + nad in the cytosol. NADH peroxidase (EC 1.11.1.1), encoded by g2576.t1.
- 5-Oxoproline + ATP + 2 H2O -> ADP + L-Glutamate + H+ + Phosphate in the cytosol. 5-oxo-L-proline amidohydrolase (ATP-hydrolysing) (EC 3.5.2.9), encoded by g12842.t1 or g16242.t1 or g7304.t1. Included by getModelFromHomology
- h2o2 + trdrd -> 2 h2o + trdox in the cytosol. Hydrogen peroxide reductase (thioredoxin) (EC 1.11.1.15, 1.11.1.16), encoded by g15317.t1 or g16137.t1 or g3310.t1 or g3880.t1 or g4579.t1 or (g16137.t1 and g4579.t1) or (g3310.t1 and g4579.t1) or (g4579.t1 and g716.t1).
- L-Cysteinylglycine + H2O + H+ -> L-Cysteine + Glycine in the cytosol. L-cysteinylglycine dipeptidase, encoded by g14340.t1 or g17598.t1 or g13561.t1 or g15927.t1 or g13512.t1 or g15025.t1 or g15508.t1 or g17876.t1 or g9097.t1. Included by getModelFromHomology
- Reduced glutathione + H2O -> L-Cysteinylglycine + L-Glutamate in the cytosol. glutathione gamma-glutamylaminopeptidase, encoded by g11107.t1 or g15795.t1 or g16774.t1. Included by getModelFromHomology
- AMP + Oxidized glutathione + H+ + HSO3- <-> Adenosine 5'-phosphosulfate + 2 Reduced glutathione in the cytosol. AMP,sulfite:glutathione-disulfide oxidoreductase (adenosine-5'-phosphosulfate-forming), cytosol (EC 1.8.4.9), encoded by g6791.t1. Included by getModelFromHomology
- 2 Reduced glutathione + Hydrogen peroxide -> Oxidized glutathione + 2 H2O in the cytosol. glutathione:hydrogen-peroxide oxidoreductase (EC 1.11.1.9), encoded by g1180.t1 or g1712.t1 or g3280.t1 or g3514.t1 or g9866.t1. Included by getModelFromHomology
- gthox + h + nadph <-> 2 gthrd + nadp in the cytosol. Glutathione oxidoreductase (EC 1.8.1.7), encoded by g13202.t1 or g13956.t1 or g19401.t1 or g2031.t1 or g395.t1 or g9735.t1.
- 2 gthrd + h2o2 -> gthox + 2 h2o in the cytosol. Glutathione peridoxase (EC 1.11.1.9), encoded by g1180.t1 or g1712.t1 or g3280.t1 or g3514.t1 or g5869.t1 or g8788.t1 or g9735.t1 or g9866.t1.